FastCoreTest (opencobra/cobratoolbox): Galactose metabolism
Organism: Homo sapiens
10 reactions and 14 genes.

- ATP + D-Galactose => ADP + H+ + (2R,3R,4S,5R,6R)-3,4,5-trihydroxy-6-(hydroxymethyl)oxan-2-yl phosphate in the cytosol. galactokinase (EC 2.7.1.6), encoded by (GALK1) or (GALK2) or (GALK2). PMID 4371022. INVALID ECO TERM: IFH
- H+ + UTP + (2R,3R,4S,5R,6R)-3,4,5-trihydroxy-6-(hydroxymethyl)oxan-2-yl phosphate <=> UDP-D-galactose(2-) + Diphosphate in the cytosol. galactose-1-phosphate uridylyltransferase (EC 2.7.7.12), encoded by (GALT) or (GALT) or (GALT). PMID 1427861.
- UDPglucose <=> UDP-D-galactose(2-) in the cytosol. UDPglucose 4-epimerase (EC 5.1.3.2), encoded by (GALE) or (GALE). PMID 11117433. used yeast system to overexpress gene to determine mutant  kinetic properties
- (2R,3R,4S,5R,6R)-3,4,5-trihydroxy-6-(hydroxymethyl)oxan-2-yl phosphate + UDPglucose <=> UDP-D-galactose(2-) + D-Glucose 1-phosphate in the cytosol. UDPglucose--hexose-1-phosphate uridylyltransferase (EC 2.7.7.12), encoded by (GALT) or (GALT) or (GALT). PMID 12923184.
- H+ + D-Glucose 1-phosphate + UTP <=> Diphosphate + UDPglucose in the cytosol. UTP-glucose-1-phosphate uridylyltransferase (EC 2.7.7.9), encoded by (UGP2) or (UGP2). PMID 9119383.
- ATP + D-tagatose => ADP + H+ + D-Tagatose 1-phosphate in the cytosol. ketohexokinase (D-tagatose) (EC 2.7.1.3), encoded by (KHK) or (KHK). PMID 2996495, 6284103, 6298387.
- D-Tagatose 1-phosphate <=> Dihydroxyacetone phosphate + D-Glyceraldehyde in the cytosol. D-Tagatose 1-phosphate D-glyceraldehyde-3-phosphate-lyase (EC 4.1.2.13), encoded by ALDOB. PMID 2996495, 6284103, 6298387.
- H2O + Lactose => D-glucose + D-Galactose in the extracellular space. b-galactosidase, extracellular (EC 3.2.1.23), encoded by (LCT) or (GLB1). PMID 5774109. Some enzymes in this group hydrolyse a-L-arabinosides; some animal enzymes also hydrolyse b-D-fucosides and b-D-glucosides; cf. EC 3.2.1.108 lactase
- H2O + Sucrose => D-glucose + D-Fructose in the extracellular space. sucrose hydrolyzing enxyme, extracellular (EC 3.2.1.26), encoded by (SI) or (MGAM). PMID 1560017, 3143729.
- UDP-D-galactose(2-) + D-glucose => H+ + UDP + Lactose in the Golgi apparatus. UDPgalactose:D-glucose 4-beta-D-galactosyltransferase, Golgi apparatus (EC 2.4.1.22), encoded by (LALBA) and (B4GALT1) or (B4GALT2) or (B4GALT2). PMID 11419947.